Cardiolipin Biosynthesis CL(i-15:0/i-17:0/18:2(9Z,11Z)/i-22:0) (PW550067)

Organism: Mus musculus
Category: Metabolic
Propagated by homology from PW477755

Summary
Cardiolipin (CL) is an important component of the inner mitochondrial membrane where it constitutes about 20% of the total lipid composition. It is essential for the optimal function of numerous enzymes that are involved in mitochondrial energy metabolism (Wikipedia). Cardiolipin biosynthesis occurs mainly in the mitochondria, but there also exists an alternative synthesis route for CDP-diacylglycerol that takes place in the endoplasmic reticulum. This second route may supplement this pathway. All membrane-localized enzymes are coloured dark green in the image. First, dihydroxyacetone phosphate (or glycerone phosphate) from glycolysis is used by the cytosolic enzyme glycerol-3-phosphate dehydrogenase [NAD(+)] to synthesize sn-glycerol 3-phosphate. Second, the mitochondrial outer membrane enzyme glycerol-3-phosphate acyltransferase esterifies an acyl-group to the sn-1 position of sn-glycerol 3-phosphate to form 1-acyl-sn-glycerol 3-phosphate (lysophosphatidic acid or LPA). Third, the enzyme 1-acyl-sn-glycerol-3-phosphate acyltransferase converts LPA into phosphatidic acid (PA or 1,2-diacyl-sn-glycerol 3-phosphate) by esterifying an acyl-group to the sn-2 position of the glycerol backbone. PA is then transferred to the inner mitochondrial membrane to continue cardiolipin synthesis. Fourth, magnesium-dependent phosphatidate cytidylyltransferase catalyzes the conversion of PA into CDP-diacylglycerol. Fifth, CDP-diacylglycerol--glycerol-3-phosphate 3-phosphatidyltransferase synthesizes phosphatidylglycerophosphate (PGP). Sixth, phosphatidylglycerophosphatase and protein-tyrosine phosphatase dephosphorylates PGP to form phosphatidylglycerol (PG). Last, cardiolipin synthase catalyzes the synthesis of cardiolipin by transferring a phosphatidyl group from a second CDP-diacylglycerol to PG. It requires a divalent metal cation cofactor.

Reactions among these elements
1. Dihydroxyacetone phosphate + NADH => Glycerol 3-phosphate + NAD; catalyst: Glycerol-3-phosphate dehydrogenase [NAD(+)], cytoplasmic (Gpd1)
2. Isopentadecanoyl-CoA + Glycerol 3-phosphate => Coenzyme A + LysoPA(i-15:0/0:0); catalyst: Glycerol-3-phosphate acyltransferase

Proteins
Glycerol-3-phosphate dehydrogenase [NAD(+)], cytoplasmic (Gpd1, P13707); Glycerol-3-phosphate dehydrogenase [NAD(+)], cytoplasmic (Gpd1, Q5DTS5); 1-Acyl-sn-glycerol-3-phosphate acyltransferase epsilon (Agpat5, Q9D1E8); 1-acyl-sn-glycerol-3-phosphate acyltransferase epsilon (Agpat5, Q8CGN6); Phosphatidate cytidylyltransferase 2 (Cds2, Q99L43); Phosphatidate cytidylyltransferase 2 (Cds2, Q6NSU1); CDP-diacylglycerol--glycerol-3-phosphate 3-phosphatidyltransferase, mitochondrial (Pgs1, Q8BHF7); CDP-diacylglycerol--glycerol-3-phosphate 3-phosphatidyltransferase, mitochondrial (Pgs1, Q8R4R7); Phosphatidylglycerophosphatase and protein-tyrosine phosphatase 1 (Ptpmt1, Q66GT5); Phosphatidylglycerophosphatase and protein-tyrosine phosphatase 1 (Ptpmt1, Q9D622); Glycerol-3-phosphate acyltransferase; Cardiolipin synthase

Genes in the diagram
Gpam, Crls1

Metabolites
CDP-DG(18:2(9Z,11Z)/i-22:0); CDP-DG(i-15:0/i-17:0); Coenzyme A; Cytidine monophosphate; Cytidine triphosphate; Dihydroxyacetone phosphate; Glycerol 3-phosphate; Hydrogen Ion; Isoheptadecanoyl-CoA; Isopentadecanoyl-CoA; LysoPA(i-15:0/0:0); NAD; NADH; PA(i-15:0/i-17:0); PG(16:0/16:0); Phosphate; Pyrophosphate; Water